AGORA2 Escherichia coli PCN033: Unassigned
Organism: Escherichia coli PCN033
5 reactions and 3 genes.

1. Propanoate:CoA ligase (AMP-forming) irreversible
   ATP + H+ + Propionate => Propinol adenylate + Diphosphate  (cytosol)
   Genes: PPECC33_RS22500

2. Propinol Adenylate:Coa Ligase (AMP-Forming) Ec:6.2.1.17 Ec:6.2.1.1
   Propinol adenylate + CoA <=> AMP + H+ + Propanoyl-CoA  (cytosol)
   Genes: PPECC33_RS22500

3. ATP:(R)-Glycerate 3-Phosphotransferase Ec:2.7.1.31
   ATP + D-glycerate => 3-Phospho-D-glycerate + ADP + H+  (cytosol)
   Genes: PPECC33_RS02845

4. Isocitrate:NADP+ Oxidoreductase (Decarboxylating) Ec:1.1.1.42
   Isocitrate + NADP+ <=> oxalatosuccinate(3-) + H+ + NADPH  (cytosol)
   Genes: PPECC33_RS06120

5. Oxalosuccinate:NADP+ Oxidoreductase (Decarboxylating) Ec:1.1.1.42
   oxalatosuccinate(3-) + H+ => 2-Oxoglutarate + CO2  (cytosol)
   Genes: PPECC33_RS06120